filtered-Reactions.tbl (DriesClose/Validation-PaRMMoSaHN): 10-trans-heptadecenoyl-CoA degradation (MFE-dependent, yeast)
Organism: an organism or community that the file does not name
19 reactions and 2 genes.

reaction | equation | compartment | EC | gene rule | PMID
rxn00598_c0: Succinyl-CoA:acetyl-CoA C-acyltransferase | CoA + 3-Oxoadipyl-CoA -> Acetyl-CoA + Succinyl-CoA | cytosol | 2.3.1.9, 2.3.1.16 | MAHDIM_08525 or MAHDIM_10125 | -
rxn00676_c0: acetyl-CoA:propanoyl-CoA 2-C-acetyltransferase | Acetyl-CoA + Propionyl-CoA <-> CoA + 2-Methylacetoacetyl-CoA | cytosol | 2.3.1.9, 2.3.1.16 | MAHDIM_08525 or MAHDIM_10125 | -
rxn00874_c0: butanoyl-CoA:acetyl-CoA C-butanoyltransferase | Acetyl-CoA + Butyryl-CoA <-> CoA + 3-Oxohexanoyl-CoA | cytosol | 2.3.1.9, 2.3.1.16 | MAHDIM_08525 or MAHDIM_10125 | -
rxn02680_c0: Octanoyl-CoA:acetyl-CoA C-acyltransferase | Acetyl-CoA + Octanoyl-CoA <-> CoA + 3-Oxodecanoyl-CoA | cytosol | 2.3.1.9, 2.3.1.16 | MAHDIM_08525 or MAHDIM_10125 | -
rxn02804_c0: myristoyl-CoA:acetylCoA C-myristoyltransferase | Acetyl-CoA + Myristoyl-CoA <-> CoA + 3-Oxopalmitoyl-CoA | cytosol | 2.3.1.9, 2.3.1.16 | MAHDIM_08525 or MAHDIM_10125 | -
rxn03243_c0: Decanoyl-CoA:acetyl-CoA C-acyltransferase | Acetyl-CoA + Decanoyl-CoA <-> CoA + 3-Oxododecanoyl-CoA | cytosol | 2.3.1.9, 2.3.1.16 | MAHDIM_08525 or MAHDIM_10125 | -
rxn03248_c0: Hexanoyl-CoA:acetyl-CoA C-acyltransferase | Acetyl-CoA + Hexanoyl-CoA <-> CoA + 3-Oxooctanoyl-CoA | cytosol | 2.3.1.9, 2.3.1.16 | MAHDIM_08525 or MAHDIM_10125 | -
rxn03796_c0: rxn03796 | CoA + Benzoyl acetyl-CoA <-> H+ + Acetyl-CoA + Benzoyl-CoA | cytosol | 2.3.1.9, 2.3.1.16 | MAHDIM_08525 or MAHDIM_10125 | -
rxn05831_c0: Acyl-CoA:acetyl-CoA C-acyltransferase | Acetyl-CoA + Acyl-CoA <-> CoA + 3-Oxoacyl-CoA | cytosol | 2.3.1.9, 2.3.1.16 | MAHDIM_08525 or MAHDIM_10125 | -
rxn06510_c0: Lauroyl-CoA:acetyl-CoA C-acyltransferase | Acetyl-CoA + Lauroyl-CoA <-> CoA + 3-Oxotetradecanoyl-CoA | cytosol | 2.3.1.9, 2.3.1.16 | MAHDIM_08525 or MAHDIM_10125 | -
rxn07681_c0: rxn07681 | Acetyl-CoA + OPC6-CoA <-> CoA + 3-Oxo-OPC8-CoA | cytosol | 2.3.1.9, 2.3.1.16 | MAHDIM_08525 or MAHDIM_10125 | -
rxn07685_c0: rxn07685 | Acetyl-CoA + OPC4-CoA <-> CoA + 3-Oxo-OPC6-CoA | cytosol | 2.3.1.9, 2.3.1.16 | MAHDIM_08525 or MAHDIM_10125 | -
rxn07689_c0: rxn07689 | Acetyl-CoA + (+)-7-Isojasmonic acid CoA <-> CoA + 3-Oxo-OPC4-CoA | cytosol | 2.3.1.9, 2.3.1.16 | MAHDIM_08525 or MAHDIM_10125 | -
rxn07727_c0: rxn07727 | Acetyl-CoA + (4Z,7Z,10Z,13Z,16Z,19Z)-Docosahexaenoyl-CoA <-> CoA + (6Z,9Z,12Z,15Z,18Z,21Z)-3-Oxotetracosahexa-6,9,12,15,18,21-enoyl-CoA | cytosol | 2.3.1.9, 2.3.1.16 | MAHDIM_08525 or MAHDIM_10125 | -
rxn07743_c0: rxn07743 | Acetyl-CoA + (4Z,7Z,10Z,13Z,16Z)-Docosapentaenoyl-CoA <-> CoA + (6Z,9Z,12Z,15Z,18Z)-3-Oxotetracosapenta-6,9,12,15,18-enoyl-CoA | cytosol | 2.3.1.9, 2.3.1.16 | MAHDIM_08525 or MAHDIM_10125 | -
rxn07880_c0: 7-methyl-3-oxo-6-octenoyl-CoA:acetyl-CoA C-acyltransferase | CoA + 7-Methyl-3-oxo-6-octenoyl-CoA <-> Acetyl-CoA + 5-Methylhex-4-enoyl-CoA | cytosol | 2.3.1.9, 2.3.1.16 | MAHDIM_08525 or MAHDIM_10125 | -
rxn07884_c0: 3-methylcrotonyl-CoA:acetyl-CoA C-acyltransferase | CoA + 5-Methyl-3-oxo-4-hexenoyl-CoA <-> H+ + Acetyl-CoA + Dimethylacryloyl-CoA | cytosol | 2.3.1.9, 2.3.1.16 | MAHDIM_08525 or MAHDIM_10125 | -
rxn03288_c0: acetyl-CoA C-acyltransferase, putative / 3-ketoacyl-CoA thiolase, putative | CoA + 3alpha,7alpha-Dihydroxy-5beta-24-oxocholestanoyl-CoA -> Propionyl-CoA + Chenodeoxyglycocholoyl-CoA | cytosol | 2.3.1.9, 2.3.1.16 | MAHDIM_08525 or MAHDIM_10125 | -
rxn08767_c0: 3-ketoacyl-CoA thiolase | CoA + 3-Oxostearoyl-CoA -> H+ + Acetyl-CoA + Palmitoyl-CoA | cytosol | 2.3.1.9, 2.3.1.16 | MAHDIM_08525 or MAHDIM_10125 | -